Streptomycin biosynthesis - Pectobacterium atrosepticum 21A
KEGG pathway pato00521
Organism: Pectobacterium atrosepticum 21A (Prokaryotes > Bacteria > Enterobacteria > Pectobacterium)
Derived from the reference map by orthology, which does not show that the pathway is active here.
Class: Metabolism > Biosynthesis of other secondary metabolites

## dTDP-L-Rha biosynthesis, Glc-1P => dTDP-L-Rha (module M00793, complete in this genome)
Step 1: D-Glucose 1-phosphate => dTDP-glucose. dTTP + D-Glucose 1-phosphate <=> Diphosphate + dTDP-glucose (R02328, EC 2.7.7.24). Catalysed by glucose-1-phosphate thymidylyltransferase: rfbA (GZ59_14810).
Step 2: dTDP-glucose => dTDP-4-oxo-6-deoxy-D-glucose. dTDP-glucose <=> dTDP-4-oxo-6-deoxy-D-glucose + H2O (R06513, EC 4.2.1.46). Catalysed by dTDP-glucose 4,6-dehydratase: rffG (GZ59_42700).
Step 3: dTDP-4-oxo-6-deoxy-D-glucose <=> dTDP-4-dehydro-beta-L-rhamnose (R06514, EC 5.1.3.13). Catalysed by dTDP-4-dehydrorhamnose 3,5-epimerase: rfbC (GZ59_14800).
Step 4: dTDP-4-dehydro-beta-L-rhamnose => dTDP-L-rhamnose. dTDP-L-rhamnose + NADP+ <=> dTDP-4-dehydro-beta-L-rhamnose + NADPH + H+ (R02777, EC 1.1.1.133). Catalysed by dTDP-4-dehydrorhamnose reductase: rfbD (GZ59_14790).

## Further reactions
- D-Glucose 1-phosphate <=> D-Glucose 6-phosphate (R08639, EC 5.4.2.2). Catalysed by phosphoglucomutase: pgm (GZ59_13690).
- 1D-myo-Inositol 3-phosphate => myo-Inositol. 1D-myo-Inositol 3-phosphate + H2O <=> myo-Inositol + Orthophosphate (R01187, EC 3.1.3.25). Catalysed by myo-inositol-1(or 4)-monophosphatase: suhB (GZ59_32550).
- myo-Inositol => 2,4,6/3,5-Pentahydroxycyclohexanone. myo-Inositol + NAD+ <=> 2,4,6/3,5-Pentahydroxycyclohexanone + NADH + H+ (R01183, EC 1.1.1.18). Catalysed by myo-inositol 2-dehydrogenase / D-chiro-inositol 1-dehydrogenase: idhA (GZ59_14970).
- D-Glucose => D-Glucose 6-phosphate. ATP + D-Glucose <=> ADP + D-Glucose 6-phosphate (R00299, EC 2.7.1.2). Catalysed by glucokinase: glk (GZ59_14370).

## Modules complete in this genome
- dTDP-L-Rha biosynthesis, Glc-1P => dTDP-L-Rha (M00793)
